AGORA2 Escherichia coli EC1856: Glycolysis/gluconeogenesis
Organism: Escherichia coli EC1856
38 reactions and 63 genes.

1. 6-phospho-beta-glucosidase (6PHBG), EC 3.2.1.86
   H2O + Salicin 6-phosphate → 2-(Hydroxymethyl)phenol + D-Glucose 6-phosphate  (cytosol)
   Genes: WP_000078749.1 or WP_000110348.1 or WP_001301828.1 or ECEC1856_RS08040
   MetaNetX MNXR68225

2. alpha-D-Glucose 6-phosphate ketol-isomerase (G6PI), EC 5.3.1.9
   D-Glucose 6-phosphate ⇌ beta-D-glucose 6-phosphate  (cytosol)
   Genes: WP_000789986.1 or ECEC1856_RS02285
   MetaNetX MNXR69084

3. beta-D-Glucose 6-phosphate ketol-isomerase (G6PI3), EC 5.3.1.9
   beta-D-glucose 6-phosphate ⇌ D-Fructose 6-phosphate  (cytosol)
   Genes: WP_000789986.1 or ECEC1856_RS02285
   MetaNetX MNXR82946

4. Phosphofructokinase (PFK), EC 2.7.1.11
   ATP + D-Fructose 6-phosphate → ADP + D-Fructose 1,6-bisphosphate + H+  (cytosol)
   Genes: 1005546.3.2209_23.peg or 1005546.3.4818_22.peg
   MetaNetX MNXR102507

5. Fructose-Bisphosphate Aldolase (FBA), EC 4.1.2.13
   D-Fructose 1,6-bisphosphate ⇌ Dihydroxyacetone phosphate + Glyceraldehyde 3-phosphate  (cytosol)
   Genes: 1005546.3.2750_4.peg or 1005546.3.3718_5.peg or 1005546.3.4299_5.peg
   Rhea 14732; KEGG R01068; MetaNetX MNXR99459

6. Triose-Phosphate Isomerase (TPI), EC 5.3.1.1
   Dihydroxyacetone phosphate ⇌ Glyceraldehyde 3-phosphate  (cytosol)
   Genes: 1005546.3.4822_45.peg
   KEGG R01015; MetaNetX MNXR104918

7. Glyceraldehyde-3-Phosphate Dehydrogenase (GAPD), EC 1.2.1.12, 1.2.1.59
   Glyceraldehyde 3-phosphate + NAD+ + phosphate ⇌ 3-Phospho-D-glyceroyl phosphate + H+ + NADH  (cytosol)
   Rhea 10303; KEGG R01061; MetaNetX MNXR100040

8. Acylphosphatase (ACYP), EC 3.6.1.7
   3-Phospho-D-glyceroyl phosphate + H2O → 3-Phospho-D-glycerate + H+ + phosphate  (cytosol)
   Genes: ECEC1856_RS20235
   KEGG R01515; MetaNetX MNXR95410

9. Phosphoglycerate Kinase (PGK), EC 2.7.2.3
   3-Phospho-D-glycerate + ATP ⇌ 3-Phospho-D-glyceroyl phosphate + ADP  (cytosol)
   Genes: 1005546.3.3719_30.peg
   Rhea 14804; KEGG R01512; MetaNetX MNXR102538

10. Diphosphoglyceromutase (DPGM), EC 5.4.2.4
   3-Phospho-D-glyceroyl phosphate ⇌ 2,3-bisphosphonato-D-glycerate(5-) + H+  (cytosol)
   Genes: ECEC1856_RS12900 or ECEC1856_RS12810
   MetaNetX MNXR97765

11. Phosphoglycerate Mutase (PGM), EC 5.4.2.1, 5.4.2.11, 5.4.2.12
   D-Glycerate 2-phosphate ⇌ 3-Phospho-D-glycerate  (cytosol)
   Genes: 1005546.3.4455_34.peg or 1005546.3.5326_33.peg or 1005546.3.828_33.peg
   Rhea 15904; KEGG R01518; MetaNetX MNXR102547

12. Fructose-Bisphosphatase (FBP), EC 3.1.3.11
   D-Fructose 1,6-bisphosphate + H2O → D-Fructose 6-phosphate + phosphate  (cytosol)
   Genes: 1005546.3.3728_10.peg or 1005546.3.4828_10.peg or 1005546.3.5168_8.peg
   MetaNetX MNXR99465

13. Glucose-6-Phosphate Isomerase (PGI), EC 5.3.1.9
   D-Glucose 6-phosphate ⇌ D-Fructose 6-phosphate  (cytosol)
   Genes: 1005546.3.4931_27.peg
   MetaNetX MNXR102535

14. phosphoglucomutase (PGMT2), EC 5.4.2.2
   beta D-Glucose 1-phosphate ⇌ beta-D-glucose 6-phosphate  (cytosol)
   Genes: (WP_000775783.1 or ECEC1856_RS16875) or (WP_000775783.1 or ECEC1856_RS16875)
   MetaNetX MNXR6562

15. Phosphoglucomutase (PGMT), EC 5.4.2.2, 5.4.2.5, 5.4.2.8
   D-Glucose 1-phosphate ⇌ D-Glucose 6-phosphate  (cytosol)
   Genes: ECEC1856_RS21875 or (WP_000775783.1 or ECEC1856_RS16875)
   KEGG R08639; MetaNetX MNXR102548

16. Salicin 6 phosphate glucohydrolase (6PHBG2), EC 3.2.1.86
   H2O + Salicin 6-phosphate → 2-(Hydroxymethyl)phenol + beta-D-glucose 6-phosphate  (cytosol)
   Genes: ECEC1856_RS09020 or (WP_000078749.1 or WP_000110348.1 or WP_001301828.1 or ECEC1856_RS08040) or (WP_001301828.1 or ECEC1856_RS08040 or WP_000110348.1 or WP_000078749.1)
   MetaNetX MNXR54928

17. Arbutin 6-phosphate glucohydrolase (AB6PGH), EC 3.2.1.86
   Arbutin 6-phosphate + H2O → D-Glucose 6-phosphate + Hydroquinone  (cytosol)
   Genes: WP_000078749.1 or WP_000110348.1 or WP_001301828.1 or ECEC1856_RS08040
   MetaNetX MNXR80352

18. Arbutin 6-phosphate glucohydrolase (AB6PGH2), EC 3.2.1.86
   Arbutin 6-phosphate + H2O → beta-D-glucose 6-phosphate + Hydroquinone  (cytosol)
   Genes: ECEC1856_RS09020 or (ECEC1856_RS08040 or WP_001301828.1 or WP_000110348.1 or WP_000078749.1) or (WP_001301828.1 or ECEC1856_RS08040 or WP_000110348.1 or WP_000078749.1)
   MetaNetX MNXR79708

19. alpha-D-Hexose 1-phosphate 1,6-phosphomutase (AHPPM)
   alpha-D-Hexose 1-phosphate ⇌ alpha-D-Hexose 6-phosphate  (cytosol)
   Genes: WP_000775783.1 or ECEC1856_RS16875

20. alcohol dehydrogenase (ethanol) (ALCD2x), EC 1.1.1.1, 1.1.1.71
   Ethanol + NAD+ ⇌ Acetaldehyde + H+ + NADH  (cytosol)
   Genes: (ECEC1856_RS04635 or ECEC1856_RS23580 or ECEC1856_RS17620 or ECEC1856_RS16345 or ECEC1856_RS01035) or (ECEC1856_RS23580 or ECEC1856_RS04635 or ECEC1856_RS17620 or ECEC1856_RS01035 or ECEC1856_RS16345)
   Rhea 25293; KEGG R00754; MetaNetX MNXR95725

21. Aldehyde Dehydrogenase (Acetaldehyde, NAD) (ALDD2x), EC 1.2.1.3, 1.2.1.5
   Acetaldehyde + H2O + NAD+ → Acetate + 2 H+ + NADH  (cytosol)
   Genes: WP_000153502.1 or WP_000048659.1 or WP_000115947.1 or WP_001075666.1 or WP_001301920.1
   Rhea 25297; KEGG R00710; MetaNetX MNXR95749

22. Acetyl Coenzyme A Synthetase (ACS), EC 6.2.1.1
   Acetate + ATP + CoA → Acetyl-CoA + AMP + Diphosphate  (cytosol)
   Genes: ECEC1856_RS01985 or WP_000078217.1
   Rhea 23179; KEGG R00235; MetaNetX MNXR95413

23. pyruvate dehydrogenase (dihydrolipoamide) reversible (PDHbr), EC 2.3.1.12
   S-Acetyldihydrolipoamide + CoA ⇌ Acetyl-CoA + dihydrolipoamide  (cytosol)
   Genes: ECEC1856_RS24790
   MetaNetX MNXR55828

24. pyruvate dehydrogenase (dihydrolipoamide dehydrogenase) (PDHc), EC 1.8.1.4
   dihydrolipoamide + NAD+ → H+ + lipoamide + NADH  (cytosol)
   Genes: ECEC1856_RS24785 or ECEC1856_RS24785 or ECEC1856_RS23725
   MetaNetX MNXR55548

25. aldehyde dehydrogenase D glyceraldehyde NAD (ALDD8x)
   D-Glyceraldehyde + H2O + NAD+ → D-glycerate + 2 H+ + NADH  (cytosol)
   Genes: WP_000153502.1 or WP_000048659.1 or WP_000115947.1 or WP_001075666.1 or WP_001301920.1

26. 6-phospho-beta-glucosidase (BGLA1), EC 3.2.1.86
   6-Phospho-beta-D-glucosyl-(1,4)-D-glucose + H2O → D-Glucose 6-phosphate + D-glucose  (cytosol)
   Genes: (ECEC1856_RS08040 or WP_001301828.1 or WP_000110348.1 or WP_000078749.1) or (WP_000110348.1 or WP_000078749.1 or WP_001301828.1 or ECEC1856_RS08040)
   MetaNetX MNXR93692

27. aldose 1-epimerase (glucose), reversible (GALM1r), EC 5.1.3.3
   beta D-glucose ⇌ D-glucose  (cytosol)
   Genes: (WP_001167549.1 or ECEC1856_RS21535) or ECEC1856_RS21520
   MetaNetX MNXR93728

28. Hexokinase (D-Glucose:ATP) (HEX1), EC 2.7.1.1, 2.7.1.2
   ATP + D-glucose → ADP + D-Glucose 6-phosphate + H+  (cytosol)
   Genes: ECEC1856_RS10445 or WP_000170346.1
   Rhea 17828; KEGG R00299; MetaNetX MNXR100612

29. Enolase (ENO), EC 4.2.1.11
   D-Glycerate 2-phosphate ⇌ H2O + Phosphoenolpyruvate  (cytosol)
   Genes: 1005546.3.3546_3.peg
   Rhea 10167; KEGG R00658; MetaNetX MNXR97932

30. Pyruvate Kinase (PYK), EC 2.7.1.40
   ADP + H+ + Phosphoenolpyruvate → ATP + Pyruvate  (cytosol)
   Genes: 1005546.3.2160_36.peg or 1005546.3.2354_36.peg
   Rhea 18160; KEGG R00200; MetaNetX MNXR103371

31. L-Lactate Dehydrogenase (LDH_L), EC 1.1.1.27
   L-lactate + NAD+ ⇌ H+ + NADH + Pyruvate  (cytosol)
   Genes: ECEC1856_RS04560 or ECEC1856_RS04560
   Rhea 23447; KEGG R00703; MetaNetX MNXR101040

32. phosphoenolpyruvate synthase (PPS), EC 2.7.9.2
   ATP + H2O + Pyruvate → AMP + 2 H+ + Phosphoenolpyruvate + phosphate  (cytosol)
   Genes: WP_000069325.1 or ECEC1856_RS14985
   MetaNetX MNXR4414

33. fructose-1-phosphate kinase (FRUK), EC 2.7.1.56
   ATP + D-Fructose 1-phosphate → ADP + D-Fructose 1,6-bisphosphate + H+  (cytosol)
   Genes: (unknown gene and (WP_000091263.1 or ECEC1856_RS11820)) or (ECEC1856_RS21530 or WP_000053415.1)
   MetaNetX MNXR2301

34. Glucose-1-phosphatase, irreversible (G1PPi)
   D-Glucose 1-phosphate + H2O → D-glucose + phosphate  (cytosol)
   Genes: ECEC1856_RS19720

35. glucose-1-phosphate adenylyltransferase (GLGC), EC 2.7.7.27
   ATP + D-Glucose 1-phosphate + H+ → ADP alpha-D-glucoside(2-) + Diphosphate  (cytosol)
   Genes: unknown gene and (ECEC1856_RS05595 or WP_000253975.1)
   MetaNetX MNXR33815

36. ATPD-glucose 6-phosphotransferase (HEXb), EC 2.7.1.1
   ATP + beta D-glucose → ADP + beta-D-glucose 6-phosphate + H+  (cytosol)
   Genes: WP_000170346.1 or ECEC1856_RS10445
   MetaNetX MNXR5673

37. 3-Phospho-D-erythronate hydro-lyase (PEHL)
   3-Phospho-D-erythronate ⇌ H2O + Phosphoenol-4-deoxy-3-tetrulosonate  (cytosol)
   Genes: WP_001255621.1 or ECEC1856_RS11385

38. Phosphofructokinase (PFK_2), EC 2.7.1.11
   ATP + D-Tagatose 6-phosphate → ADP + H+ + D-Tagatose 1,6-biphosphate  (cytosol)
   Genes: (unknown gene and (WP_000091263.1 or ECEC1856_RS11820)) or ECEC1856_RS02855 or (ECEC1856_RS21530 or WP_000053415.1)
   MetaNetX MNXR4173

Genes: WP_000078749.1, WP_000110348.1, WP_001301828.1, ECEC1856_RS08040, ECEC1856_RS09020, ECEC1856_RS01985, WP_000078217.1, ECEC1856_RS20235, WP_000775783.1, ECEC1856_RS16875, ECEC1856_RS04635, ECEC1856_RS23580, ECEC1856_RS17620, ECEC1856_RS16345, ECEC1856_RS01035, WP_000153502.1, WP_000048659.1, WP_000115947.1, WP_001075666.1, WP_001301920.1, ECEC1856_RS12900, ECEC1856_RS12810, 1005546.3.3546_3.peg, 1005546.3.2750_4.peg, 1005546.3.3718_5.peg, 1005546.3.4299_5.peg, 1005546.3.3728_10.peg, 1005546.3.4828_10.peg, 1005546.3.5168_8.peg, WP_000091263.1, ECEC1856_RS11820, ECEC1856_RS21530, WP_000053415.1, ECEC1856_RS19720, WP_000789986.1, ECEC1856_RS02285, WP_001167549.1, ECEC1856_RS21535, ECEC1856_RS21520, ECEC1856_RS05595, WP_000253975.1, ECEC1856_RS10445, WP_000170346.1, ECEC1856_RS04560, ECEC1856_RS24790, ECEC1856_RS24785, ECEC1856_RS23725, WP_001255621.1, ECEC1856_RS11385, 1005546.3.2209_23.peg, 1005546.3.4818_22.peg, ECEC1856_RS02855, 1005546.3.4931_27.peg, 1005546.3.3719_30.peg, 1005546.3.4455_34.peg, 1005546.3.5326_33.peg, 1005546.3.828_33.peg, ECEC1856_RS21875, WP_000069325.1, ECEC1856_RS14985, 1005546.3.2160_36.peg, 1005546.3.2354_36.peg, 1005546.3.4822_45.peg